Transport in an organism or community that the file does not name (part 1 of 2)
Subsystem of SRR9222322.asm1 (Gibbons-Lab/2021_microbiome_course_data), a genome-scale metabolic model of an organism or community that the file does not name. It holds 152 reactions and 145 genes.
The model file names no subsystems; reactions are grouped by the subsystem or pathway that their identifiers have in BiGG, VMH, KEGG or MetaCyc, so a group may be only a fragment of its pathway.

reaction | equation | compartment | EC | gene rule | PMID
3CMPt6: 3  CMP transport in via proton symport | 3 CMP [extracellular space] + H+ [extracellular space] -> 3 CMP [cytosol] + H+ [cytosol] | several | - | - | -
3MBAt6: 3 methylbutanoic acid transport H symport | 3 methylbutanoic acid [cytosol] + H+ [cytosol] <-> 3 methylbutanoic acid [extracellular space] + H+ [extracellular space] | several | - | - | -
3UMPt6: 3  UMP transport in via proton symport | 3 UMP [extracellular space] + H+ [extracellular space] -> 3 UMP [cytosol] + H+ [cytosol] | several | - | - | -
4HBAt: MNXR68734 | 4-Hydroxy-benzyl alcohol [extracellular space] <-> 4-Hydroxy-benzyl alcohol [cytosol] | several | - | - | -
4HPRO_LT_Et: Trans-4-Hydroxy-L-proline transport (transport mechanism unknown - evidence from biolog data) | Trans 4 Hydroxy L proline [extracellular space] <-> Trans 4 Hydroxy L proline [cytosol] | several | - | - | -
5MTRt2: 5 Methylthio D ribose transport inout via proton symport | 5-Methylthio-D-ribose [extracellular space] + H+ [extracellular space] -> 5-Methylthio-D-ribose [cytosol] + H+ [cytosol] | several | - | - | -
ACGApts: N-Acetyl-D-glucosamine transport via PEP:Pyr PTS | N-Acetyl-D-glucosamine [extracellular space] + Phosphoenolpyruvate [cytosol] -> N-Acetyl-D-glucosamine 6-phosphate [cytosol] + Pyruvate [cytosol] | several | - | k141_44_32 or (k141_31_14 and k141_44_35) or (k141_31_14 and k141_44_31 and k141_44_35) or (k141_44_31 and k141_44_32 and k141_54_90 and k141_83_80) | -
GALpts: Galactose transport via PTS | D-Galactose [extracellular space] + Phosphoenolpyruvate [cytosol] <-> D-Galactose 6-phosphate [cytosol] + Pyruvate [cytosol] | several | - | k141_54_90 and k141_83_80 | -
LACpts: Lactose transport via PEP:Pyr PTS | Lactose [extracellular space] + Phosphoenolpyruvate [cytosol] <-> Lactose-6-phosphate [cytosol] + Pyruvate [cytosol] | several | - | - | -
ALAabc: L-alanine transport via ABC system | L-Alanine [extracellular space] + ATP [cytosol] + H2O [cytosol] -> ADP [cytosol] + L-Alanine [cytosol] + H+ [cytosol] + Phosphate [cytosol] | several | - | k141_15_14 or k141_15_15 or k141_27_94 or k141_27_95 or k141_83_91 or (k141_125_27 and k141_125_28 and k141_125_29 and k141_125_30) | -
ARBTpts: Arbutin transport via PEPPyr PTS | Arbutin [extracellular space] + Phosphoenolpyruvate [cytosol] -> Arbutin 6-phosphate [cytosol] + Pyruvate [cytosol] | several | - | (k141_44_32 and k141_54_90) or (k141_54_90 and k141_83_80) or (k141_31_14 and k141_44_32 and k141_44_35) | -
ARBabc: L-arabinose transport via ABC system | L-Arabinose [extracellular space] + ATP [cytosol] + H2O [cytosol] -> ADP [cytosol] + L-Arabinose [cytosol] + H+ [cytosol] + Phosphate [cytosol] | several | 3.6.3.17 | k141_17_30 and k141_17_31 and k141_17_32 | -
ARBt2r: L-arabinose transport via proton symport | L-Arabinose [extracellular space] + H+ [extracellular space] -> L-Arabinose [cytosol] + H+ [cytosol] | several | - | k141_1_48 or k141_8_40 | -
ASPabc: L-aspartate transport via ABC system | L-Aspartate [extracellular space] + ATP [cytosol] + H2O [cytosol] -> ADP [cytosol] + L-Aspartate [cytosol] + H+ [cytosol] + Phosphate [cytosol] | several | 3.6.3.21 | k141_15_14 or k141_15_15 or k141_27_94 or k141_27_95 or k141_83_91 or (k141_27_94 and k141_27_95) | -
ASPt2r: L aspartate reversible transport via proton symport | L-Aspartate [extracellular space] + H+ [extracellular space] -> L-Aspartate [cytosol] + H+ [cytosol] | several | - | k141_39_11 | -
BTNt: Biotin ABC transporter | ATP [cytosol] + Biotin [extracellular space] + H2O [cytosol] -> ADP [cytosol] + Biotin [cytosol] + H+ [cytosol] + Phosphate [cytosol] | several | - | k141_40_28 and k141_83_5 and k141_83_6 and k141_83_7 | -
CA2abc1: Calcium efflux  via ABC system | ATP [cytosol] + Calcium [cytosol] + H2O [cytosol] -> ADP [cytosol] + Calcium [extracellular space] + H+ [cytosol] + Phosphate [cytosol] | several | 3.6.3.8 | k141_83_27 | -
CD2abc1: Cadmium transport out via ABC system | ATP [cytosol] + Cadmium [cytosol] + H2O [cytosol] -> ADP [cytosol] + Cadmium [extracellular space] + H+ [cytosol] + Phosphate [cytosol] | several | 3.6.3.3, 3.6.3.46 | k141_126_124 or k141_19_7 | -
CELLBabc: Cellobiose transport via ATP transporter | ATP [cytosol] + Cellobiose [extracellular space] + H2O [cytosol] -> ADP [cytosol] + Cellobiose [cytosol] + H+ [cytosol] + Phosphate [cytosol] | several | - | k141_103_31 | -
CHLabc: Choline transport via ABC system | ATP [cytosol] + Choline [extracellular space] + H2O [cytosol] -> ADP [cytosol] + Choline [cytosol] + H+ [cytosol] + Phosphate [cytosol] | several | - | k141_126_52 or k141_73_7 or (k141_5_33 and k141_66_7) | -
CYSabc: L-cysteine transport via ABC system | ATP [cytosol] + L-Cysteine [extracellular space] + H2O [cytosol] -> ADP [cytosol] + L-Cysteine [cytosol] + H+ [cytosol] + Phosphate [cytosol] | several | 3.6.3.21 | k141_15_14 or k141_15_15 or k141_27_94 or k141_27_95 or k141_83_91 or (k141_15_14 and k141_15_15 and k141_15_16) | -
Clt: Major Facilitator(MFS) TCDB:2.A.1.14.6 | Chloride [extracellular space] <-> Chloride [cytosol] | several | - | - | -
DALAt2r: D-alanine transport via proton symport | D-Alanine [extracellular space] + H+ [extracellular space] -> D-Alanine [cytosol] + H+ [cytosol] | several | - | k141_17_4 or k141_48_65 | -
DDCAt2pp: Dodecanoate transport via proton symport | Dodecanoate (n-C12:0) [periplasm] + H+ [periplasm] -> Dodecanoate (n-C12:0) [cytosol] + H+ [cytosol] | several | - | - | -
DEXTRINt2: Dextrin transport in via proton symport | Dextrin [extracellular space] + H+ [extracellular space] -> Dextrin [cytosol] + H+ [cytosol] | several | - | - | -
DHAt: Dihydroxyacetone transport via facilitated diffusion | Dihydroxyacetone [extracellular space] <-> Dihydroxyacetone [cytosol] | several | - | k141_40_62 | -
DIACTt: Diacetyl diffusion | Diacetyl [cytosol] <-> Diacetyl [extracellular space] | several | - | - | -
DIPEPabc1: Dipeptide transport via ABC system  ala asp | Ala L asp L [extracellular space] + ATP [cytosol] + H2O [cytosol] -> ADP [cytosol] + Ala L asp L [cytosol] + H+ [cytosol] + Phosphate [cytosol] | several | - | k141_48_69 and k141_48_70 and k141_48_71 and k141_52_35 | -
DIPEPabc10: Dipeptide transport via ABC system  gly glu | ATP [cytosol] + Gly glu L [extracellular space] + H2O [cytosol] -> ADP [cytosol] + Gly glu L [cytosol] + H+ [cytosol] + Phosphate [cytosol] | several | - | k141_48_69 and k141_48_70 and k141_48_71 and k141_52_35 | -
DIPEPabc12: Dipeptide transport via ABC system  met ala | ATP [cytosol] + H2O [cytosol] + Met L ala L C8H16N2O3S [extracellular space] -> ADP [cytosol] + H+ [cytosol] + Met L ala L C8H16N2O3S [cytosol] + Phosphate [cytosol] | several | - | k141_48_69 and k141_48_70 and k141_48_71 and k141_52_35 | -
DIPEPabc13: Dipeptide transport via ABC system  gly asp | ATP [cytosol] + Gly asp L [extracellular space] + H2O [cytosol] -> ADP [cytosol] + Gly asp L [cytosol] + H+ [cytosol] + Phosphate [cytosol] | several | - | k141_48_69 and k141_48_70 and k141_48_71 and k141_52_35 | -
DIPEPabc14: Dipeptide transport via ABC system  gly pro L | ATP [cytosol] + Gly pro L C7H12N2O3 [extracellular space] + H2O [cytosol] -> ADP [cytosol] + Gly pro L C7H12N2O3 [cytosol] + H+ [cytosol] + Phosphate [cytosol] | several | - | k141_48_69 and k141_48_70 and k141_48_71 and k141_52_35 | -
DIPEPabc15: Dipeptide transport via ABC system  cgly | ATP [cytosol] + Cys Gly [extracellular space] + H2O [cytosol] -> ADP [cytosol] + Cys Gly [cytosol] + H+ [cytosol] + Phosphate [cytosol] | several | - | k141_48_69 and k141_48_70 and k141_48_71 and k141_52_35 | -
DIPEPabc3: Dipeptide transport via ABC system  ala glu | Ala L glu L [extracellular space] + ATP [cytosol] + H2O [cytosol] -> ADP [cytosol] + Ala L glu L [cytosol] + H+ [cytosol] + Phosphate [cytosol] | several | - | k141_48_69 and k141_48_70 and k141_48_71 and k141_52_35 | -
DIPEPabc8: Dipeptide transport via ABC system  gly asn | ATP [cytosol] + Gly asn L [extracellular space] + H2O [cytosol] -> ADP [cytosol] + Gly asn L [cytosol] + H+ [cytosol] + Phosphate [cytosol] | several | - | k141_48_69 and k141_48_70 and k141_48_71 and k141_52_35 | -
DRIBtex_1: 5-Deoxy-D-ribose transport by diffusion | 5'-deoxyribose [cytosol] -> 5'-deoxyribose [extracellular space] | several | - | - | -
DSERt2: D-serine transport via proton symport | H+ [extracellular space] + D-Serine [extracellular space] -> H+ [cytosol] + D-Serine [cytosol] | several | - | k141_17_4 | -
DXYLUDtex: 1-deoxy-d-xyluose transport | 1-deoxy-D-xylulose [extracellular space] <-> 1-deoxy-D-xylulose [periplasm] | several | - | - | -
FE2abc: Iron (II) transport via ABC system | ATP [cytosol] + Fe2+ [extracellular space] + H2O [cytosol] -> ADP [cytosol] + Fe2+ [cytosol] + H+ [cytosol] + Phosphate [cytosol] | several | - | k141_126_111 or k141_44_45 or k141_54_15 or (k141_126_110 and k141_126_111) or (k141_126_110 and k141_44_45) or (k141_15_51 and k141_54_14) or (k141_15_51 and k141_54_14 and k141_54_15) or (k141_15_51 and k141_54_12 and k141_54_14 and k141_54_15) | -
FE3DCITabc: Iron transport from ferric-dicitrate via ABC system | ATP [cytosol] + Fe(III)dicitrate [extracellular space] + H2O [cytosol] -> ADP [cytosol] + 2 Citrate [cytosol] + Iron (Fe3+) [cytosol] + H+ [cytosol] + Phosphate [cytosol] | several | - | k141_15_51 and k141_54_12 and k141_54_14 | -
FE3abc: Iron (III) transport via ABC system | ATP [cytosol] + Iron (Fe3+) [extracellular space] + H2O [cytosol] -> ADP [cytosol] + Iron (Fe3+) [cytosol] + H+ [cytosol] + Phosphate [cytosol] | several | 3.6.3.30 | k141_15_51 or k141_48_56 or k141_54_13 or k141_54_15 or k141_5_33 or k141_92_11 or (k141_100_128 and k141_48_102) or (k141_15_51 and k141_48_56) or (k141_15_51 and k141_5_33) or (k141_15_51 and k141_64_35) or (k141_15_51 and k141_92_11) or (k141_48_56 and k141_54_13) or (k141_48_57 and k141_74_12) or (k141_54_13 and k141_5_33) or (k141_54_13 and k141_92_11) | -
FEDCabc: Iron  III  dicitrate transport via ABC system | ATP [cytosol] + 2 Citrate [extracellular space] + Iron (Fe3+) [extracellular space] + H2O [cytosol] -> ADP [cytosol] + 2 Citrate [cytosol] + Iron (Fe3+) [cytosol] + H+ [cytosol] + Phosphate [cytosol] | several | - | k141_15_51 or (k141_118_42 and k141_48_57) or (k141_54_12 and k141_54_13 and k141_54_14) | -
FRUpts: D-fructose transport via PEP:Pyr PTS | D-Fructose [extracellular space] + Phosphoenolpyruvate [cytosol] -> D-Fructose 1-phosphate [cytosol] + Pyruvate [cytosol] | several | - | k141_54_88 or (k141_31_14 and k141_44_35) or (k141_31_14 and k141_44_35 and k141_54_88) or (k141_54_88 and k141_54_90 and k141_83_80) | -
GALCTRt2: Galactarate transport in via proton symport | D Galactarate [extracellular space] + H+ [extracellular space] -> D Galactarate [cytosol] + H+ [cytosol] | several | - | - | -
GALCT_D_Et: D-Galactarate transport (transport mechanism unknown - evidence from biolog data) | D-Galactarate [extracellular space] <-> D-Galactarate [cytosol] | several | - | - | -
GALMAN4abc: Galactomannan transport via ABC system | ATP [cytosol] + Galactomannan(n=4 repeat units mannose, alpha-1,4 man) [extracellular space] + H2O [cytosol] -> ADP [cytosol] + Galactomannan(n=4 repeat units mannose, alpha-1,4 man) [cytosol] + H+ [cytosol] + Phosphate [cytosol] | several | - | k141_125_22 and k141_48_69 and k141_48_70 and k141_48_71 and k141_52_36 | -
GALMAN6abc: Galactomannan transport via ABC system | ATP [cytosol] + Galactomannan(n=6 repeat units mannose, alpha-1,4 man) [extracellular space] + H2O [cytosol] -> ADP [cytosol] + Galactomannan(n=6 repeat units mannose, alpha-1,4 man) [cytosol] + H+ [cytosol] + Phosphate [cytosol] | several | - | k141_125_22 and k141_48_69 and k141_48_70 and k141_48_71 and k141_52_36 | -
GALTpts: Galactitol transport via PEP:Pyr PTS | Galactitol [extracellular space] + Phosphoenolpyruvate [cytosol] -> Galactitol 1-phosphate [cytosol] + Pyruvate [cytosol] | several | - | (k141_31_14 and k141_44_35) or (k141_54_90 and k141_83_80) | -
GALabc: D-galactose transport via ABC system | ATP [cytosol] + D-Galactose [extracellular space] + H2O [cytosol] -> ADP [cytosol] + D-Galactose [cytosol] + H+ [cytosol] + Phosphate [cytosol] | several | 3.6.3.17 | k141_71_17 or (k141_104_11 and k141_127_22) | -
GALt2: D galactose transport in via proton symport | D-Galactose [extracellular space] + H+ [extracellular space] -> D-Galactose [cytosol] + H+ [cytosol] | several | - | k141_8_40 | -
GAMpts: D-glucosamine transport via PEP:Pyr PTS | D-Glucosamine [extracellular space] + Phosphoenolpyruvate [cytosol] -> D-Glucosamine 6-phosphate [cytosol] + Pyruvate [cytosol] | several | - | k141_44_32 or (k141_54_90 and k141_83_80) or (k141_31_14 and k141_44_31 and k141_44_35) | -
GLCMAN4abc: Glucomannan transport via ABC system | ATP [cytosol] + Glucomannan (n=4 repeat units, glc beta-1,4 man) [extracellular space] + H2O [cytosol] -> ADP [cytosol] + Glucomannan (n=4 repeat units, glc beta-1,4 man) [cytosol] + H+ [cytosol] + Phosphate [cytosol] | several | - | k141_125_22 and k141_48_69 and k141_48_70 and k141_48_71 and k141_52_36 | -
GLCMAN6abc: Glucomannan transport via ABC system | ATP [cytosol] + Glucomannan (n=6 repeat units, glc beta-1,4 man) [extracellular space] + H2O [cytosol] -> ADP [cytosol] + Glucomannan (n=6 repeat units, glc beta-1,4 man) [cytosol] + H+ [cytosol] + Phosphate [cytosol] | several | - | k141_125_22 and k141_48_69 and k141_48_70 and k141_48_71 and k141_52_36 | -
GLCNt2ir: D gluconate transport via proton symport | D Gluconate [extracellular space] + H+ [extracellular space] -> D Gluconate [cytosol] + H+ [cytosol] | several | - | k141_48_53 | -
GLCNt2r: D-gluconate transport via proton symport, reversible | D-Gluconate [extracellular space] + H+ [extracellular space] -> D-Gluconate [cytosol] + H+ [cytosol] | several | - | k141_48_53 | -
GLCabc: D-glucose transport via ABC system | ATP [cytosol] + D-Glucose [extracellular space] + H2O [cytosol] -> ADP [cytosol] + D-Glucose [cytosol] + H+ [cytosol] + Phosphate [cytosol] | several | 3.6.3.17 | (k141_100_189 and k141_64_13) or (k141_104_11 and k141_127_22) or (k141_124_9 and k141_126_105 and k141_27_45) or (k141_27_172 and k141_27_45 and k141_71_59) | -
GLCpts: D-glucose transport via PEP:Pyr PTS | D-Glucose [extracellular space] + Phosphoenolpyruvate [cytosol] -> D-Glucose 6-phosphate [cytosol] + Pyruvate [cytosol] | several | - | k141_44_32 or (k141_31_14 and k141_44_35) or (k141_31_14 and k141_44_31 and k141_44_35) or (k141_44_31 and k141_54_90 and k141_83_80) | -
GLNabc: L-glutamine transport via ABC system | ATP [cytosol] + L-Glutamine [extracellular space] + H2O [cytosol] -> ADP [cytosol] + L-Glutamine [cytosol] + H+ [cytosol] + Phosphate [cytosol] | several | 3.6.3.21 | k141_15_14 or k141_15_15 or k141_27_94 or k141_27_95 or k141_64_43 or k141_6_5 or k141_83_91 or (k141_15_15 and k141_27_94) or (k141_27_94 and k141_27_95) or (k141_15_15 and k141_15_16 and k141_27_94) | -
GLUCAN2abc: Glucan transport via ATP transporter | ATP [cytosol] + Beta-1,3/1,4-glucan (Barley, n=6, Glc beta1->3,4 Glc) [extracellular space] + H2O [cytosol] -> ADP [cytosol] + Beta-1,3/1,4-glucan (Barley, n=6, Glc beta1->3,4 Glc) [cytosol] + H+ [cytosol] + Phosphate [cytosol] | several | - | - | -
GLUCANabc: Glucan transport via ATP transporter | ATP [cytosol] + Beta-1,3/1,4-glucan (Barley, n=4, Glc beta1->3,4 Glc) [extracellular space] + H2O [cytosol] -> ADP [cytosol] + Beta-1,3/1,4-glucan (Barley, n=4, Glc beta1->3,4 Glc) [cytosol] + H+ [cytosol] + Phosphate [cytosol] | several | - | - | -
GLUabc: L-glutamate transport via ABC system | ATP [cytosol] + L-Glutamate [extracellular space] + H2O [cytosol] -> ADP [cytosol] + L-Glutamate [cytosol] + H+ [cytosol] + Phosphate [cytosol] | several | 3.6.3.21 | k141_15_14 or k141_15_15 or k141_27_94 or k141_27_95 or k141_83_91 or (k141_27_94 and k141_27_95) | -
GLUt2r: L glutamate transport via proton symport  reversible | L-Glutamate [extracellular space] + H+ [extracellular space] -> L-Glutamate [cytosol] + H+ [cytosol] | several | - | k141_39_11 | -
GLUt4: Na+/glutamate symport | L-Glutamate [extracellular space] + Sodium [extracellular space] -> L-Glutamate [cytosol] + Sodium [cytosol] | several | - | k141_39_11 | -
GLYBabc: Glycine betaine transport via ABC system | ATP [cytosol] + Glycine betaine [extracellular space] + H2O [cytosol] -> ADP [cytosol] + Glycine betaine [cytosol] + H+ [cytosol] + Phosphate [cytosol] | several | - | k141_126_89 or k141_54_98 or k141_73_7 or (k141_5_33 and k141_66_7) | -
GLYC3Pabc: Sn-Glycerol 3-phosphate transport via ABC system | ATP [cytosol] + Glycerol 3-phosphate [extracellular space] + H2O [cytosol] -> ADP [cytosol] + Glycerol 3-phosphate [cytosol] + H+ [cytosol] + Phosphate [cytosol] | several | 3.6.3.20 | (k141_124_9 and k141_126_105) or (k141_124_9 and k141_126_105 and k141_27_45) | -
GLYabcpp: Glycine transport via ABC system | ATP [cytosol] + Glycine [periplasm] + H2O [cytosol] -> ADP [cytosol] + Glycine [cytosol] + H+ [cytosol] + Phosphate [cytosol] | several | - | k141_6_5 or (k141_125_27 and k141_125_28 and k141_125_29 and k141_125_30) | -
GTHRDt2_1: Glutathione transport | ATP [cytosol] + Reduced glutathione [extracellular space] + H2O [cytosol] -> ADP [cytosol] + Reduced glutathione [cytosol] + H+ [cytosol] + Phosphate [cytosol] | several | - | (k141_125_20 and k141_57_103) or (k141_15_14 and k141_15_15) or (k141_15_15 and k141_27_94) or (k141_125_20 and k141_48_69 and k141_57_103) or (k141_125_21 and k141_125_22 and k141_52_37) | -
H2St1: H2s transport (diffusion) | Hydrogen sulfide [cytosol] <-> Hydrogen sulfide [extracellular space] | several | - | none (spontaneous) | -
HCO3abc: Bicarbonate transport via ABC | ATP [cytosol] + H2O [cytosol] + Bicarbonate [extracellular space] -> ADP [cytosol] + H+ [cytosol] + Bicarbonate [cytosol] + Phosphate [cytosol] | several | - | k141_83_87 | -
HEMEti: Heme transport via ABC system | ATP [cytosol] + H2O [cytosol] + Protoheme [extracellular space] -> ADP [cytosol] + H+ [cytosol] + Protoheme [cytosol] + Phosphate [cytosol] | several | 3.6.3.41 | k141_15_51 or (k141_15_51 and k141_54_14) | -
HISabc: L-histidine transport via ABC system | ATP [cytosol] + H2O [cytosol] + L-Histidine [extracellular space] -> ADP [cytosol] + H+ [cytosol] + L-Histidine [cytosol] + Phosphate [cytosol] | several | 3.6.3.21 | k141_15_14 or k141_15_15 or k141_15_16 or k141_27_94 or k141_27_95 or k141_83_91 | -
HQNt6: Hydroquinone transport inout via proton symport | H+ [extracellular space] + Hydroquinone [extracellular space] <-> H+ [cytosol] + Hydroquinone [cytosol] | several | - | - | -
ILEabc: L-isoleucine transport via ABC system | ATP [cytosol] + H2O [cytosol] + L-Isoleucine [extracellular space] -> ADP [cytosol] + H+ [cytosol] + L-Isoleucine [cytosol] + Phosphate [cytosol] | several | - | k141_15_14 or k141_15_15 or k141_27_94 or k141_27_95 or k141_83_91 or (k141_125_27 and k141_125_28 and k141_125_29 and k141_125_30) | -
ILEt2r: L isoleucine reversible transport via proton symport | H+ [extracellular space] + L-Isoleucine [extracellular space] -> H+ [cytosol] + L-Isoleucine [cytosol] | several | - | k141_30_90 and k141_30_91 | -
INSTabc: Inositol transport in via ABC transport | ATP [cytosol] + H2O [cytosol] + Myo-Inositol [extracellular space] -> ADP [cytosol] + H+ [cytosol] + Myo-Inositol [cytosol] + Phosphate [cytosol] | several | - | k141_126_105 and k141_27_45 and k141_48_85 | -
Kt1: Potassium transport via uniport (facilitated diffusion) | Potassium [extracellular space] <-> Potassium [cytosol] | several | - | k141_89_95 | -
LCTSabc: Lactose transport via ABC system (import) | ATP [cytosol] + H2O [cytosol] + Lactose [extracellular space] -> ADP [cytosol] + H+ [cytosol] + Lactose [cytosol] + Phosphate [cytosol] | several | - | (k141_100_189 and k141_64_13) or (k141_126_104 and k141_126_105) | -